Cardiolipin Biosynthesis CL(i-12:0/i-20:0/a-17:0/i-18:0)[rac] (PW500698)

Organism: Homo sapiens
Category: Metabolic

Summary:
Cardiolipin (CL) is an important component of the inner mitochondrial membrane where it constitutes about 20% of the total lipid composition. It is essential for the optimal function of numerous enzymes that are involved in mitochondrial energy metabolism (Wikipedia). Cardiolipin biosynthesis occurs mainly in the mitochondria, but there also exists an alternative synthesis route for CDP-diacylglycerol that takes place in the endoplasmic reticulum. This second route may supplement this pathway. All membrane-localized enzymes are coloured dark green in the image. First, dihydroxyacetone phosphate (or glycerone phosphate) from glycolysis is used by the cytosolic enzyme glycerol-3-phosphate dehydrogenase [NAD(+)] to synthesize sn-glycerol 3-phosphate. Second, the mitochondrial outer membrane enzyme glycerol-3-phosphate acyltransferase esterifies an acyl-group to the sn-1 position of sn-glycerol 3-phosphate to form 1-acyl-sn-glycerol 3-phosphate (lysophosphatidic acid or LPA). Third, the enzyme 1-acyl-sn-glycerol-3-phosphate acyltransferase converts LPA into phosphatidic acid (PA or 1,2-diacyl-sn-glycerol 3-phosphate) by esterifying an acyl-group to the sn-2 position of the glycerol backbone. PA is then transferred to the inner mitochondrial membrane to continue cardiolipin synthesis. Fourth, magnesium-dependent phosphatidate cytidylyltransferase catalyzes the conversion of PA into CDP-diacylglycerol. Fifth, CDP-diacylglycerol--glycerol-3-phosphate 3-phosphatidyltransferase synthesizes phosphatidylglycerophosphate (PGP). Sixth, phosphatidylglycerophosphatase and protein-tyrosine phosphatase dephosphorylates PGP to form phosphatidylglycerol (PG). Last, cardiolipin synthase catalyzes the synthesis of cardiolipin by transferring a phosphatidyl group from a second CDP-diacylglycerol to PG. It requires a divalent metal cation cofactor.

Proteins:
Glycerol-3-phosphate dehydrogenase [NAD(+)], cytoplasmic (GPD1, P21695); 1-Acyl-sn-glycerol-3-phosphate acyltransferase epsilon (AGPAT5, Q9NUQ2); Phosphatidate cytidylyltransferase 2 (CDS2, O95674); CDP-diacylglycerol--glycerol-3-phosphate 3-phosphatidyltransferase, mitochondrial (PGS1, Q32NB8); Phosphatidylglycerophosphatase and protein-tyrosine phosphatase 1 (PTPMT1, Q8WUK0); Cardiolipin synthase (CRLS1, Q9UJA2); Glycerol-3-phosphate acyltransferase

Genes in the diagram:
GPAM

Metabolites:
CDP-DG(a-17:0/i-18:0); CDP-DG(i-12:0/i-20:0); Coenzyme A; Cytidine monophosphate; Cytidine triphosphate; Dihydroxyacetone phosphate; Glycerol 3-phosphate; Hydrogen Ion; Isododecanoyl-CoA; Isoeicosanoyl-CoA; LysoPA(i-12:0/0:0); NAD; NADH; PA(i-12:0/i-20:0); PG(16:0/16:0); PGP(i-12:0/i-20:0); Phosphate; Pyrophosphate; Water

Reactions among these elements:
1. Dihydroxyacetone phosphate + NADH => Glycerol 3-phosphate + NAD; catalyst: Glycerol-3-phosphate dehydrogenase [NAD(+)], cytoplasmic (GPD1)
2. Isododecanoyl-CoA + Glycerol 3-phosphate => Coenzyme A + LysoPA(i-12:0/0:0); catalyst: Glycerol-3-phosphate acyltransferase (GPAM)
3. LysoPA(i-12:0/0:0) + Isoeicosanoyl-CoA => PA(i-12:0/i-20:0) + Coenzyme A; catalyst: 1-Acyl-sn-glycerol-3-phosphate acyltransferase epsilon (AGPAT5)
4. Cytidine triphosphate + PA(i-12:0/i-20:0) => Pyrophosphate + CDP-DG(i-12:0/i-20:0); catalyst: Phosphatidate cytidylyltransferase 2 (CDS2)
5. CDP-DG(i-12:0/i-20:0) + Glycerol 3-phosphate => PGP(i-12:0/i-20:0) + Cytidine monophosphate; catalyst: CDP-diacylglycerol--glycerol-3-phosphate 3-phosphatidyltransferase, mitochondrial (PGS1)

References:
PMID 16678169, PMID 21173190, PMID 22409430, PMID 16460752